# De Novo Triacylglycerol Biosynthesis TG(18:1(9Z)/22:2(13Z,16Z)/20:4(5Z,8Z,11Z,14Z)) (PW173132)

Organism: Rattus norvegicus
Category: Metabolic
Propagated by homology from PW023295

## Description
A triglyceride (TG, triacylglycerol, TAG, or triacylglyceride) is an ester derived from glycerol and three fatty acids. Triglycerides are the main constituents of body fat in humans and other animals, as well as vegetable fat. They are also present in the blood to enable the bidirectional transference of adipose fat and blood glucose from the liver, and are a major component of human skin oils. (Wikipedia) De novo biosynthesis of triglycerides is also known as the phosphatidic acid pathway, and it is mainly associated with the liver and adipose tissue. All membrane-localized enzymes are coloured dark green in the image. First, dihydroxyacetone phosphate (or glycerone phosphate) from glycolysis is used by the cytosolic enzyme glycerol-3-phosphate dehydrogenase [NAD(+)] to synthesize sn-glycerol 3-phosphate. Second, the mitochondrial outer membrane enzyme glycerol-3-phosphate acyltransferase esterifies an acyl-group to the sn-1 position of sn-glycerol 3-phosphate to form 1-acyl-sn-glycerol 3-phosphate (lysophosphatidic acid or LPA). The next three steps are localized to the endoplasmic reticulum membrane. The enzyme 1-acyl-sn-glycerol-3-phosphate acyltransferase converts LPA into phosphatidic acid (1,2-diacyl-sn-glycerol 3-phosphate) by esterifying an acyl-group to the sn-2 position of the glycerol backbone. Next, magnesium-dependent phosphatidate phosphatase catalyzes the conversion of phosphatidic acid into diacylglycerol. Last, the enzyme diacylglycerol O-acyltransferase synthesizes triacylglycerol from diacylglycerol and a fatty acyl-CoA.

## Reactions among these elements
1. Dihydroxyacetone phosphate + NADH => Glycerol 3-phosphate + NAD; catalysed by Glycerol-3-phosphate dehydrogenase [NAD(+)], cytoplasmic
2. Oleoyl-CoA + Glycerol 3-phosphate => Coenzyme A + LysoPA(18:1(9Z)/0:0); catalysed by Glycerol-3-phosphate acyltransferase (Gpat2), glycerol-3-phosphate acyltransferase
3. LysoPA(18:1(9Z)/0:0) + Docosadienoyl-CoA => Coenzyme A + PA(18:1(9Z)/22:2(13Z,16Z)); catalysed by 1-Acyl-sn-glycerol-3-phosphate acyltransferase
4. PA(18:1(9Z)/22:2(13Z,16Z)) + Water => DG(18:1(9Z)/22:2(13Z,16Z)/0:0) + Phosphate; catalysed by Phosphatidate phosphatase
5. DG(18:1(9Z)/22:2(13Z,16Z)/0:0) + Arachidonyl-CoA => TG(18:1(9Z)/22:2(13Z,16Z)/20:4(5Z,8Z,11Z,14Z)) + Coenzyme A; catalysed by Diacylglycerol O-acyltransferase

## Proteins
Glycerol-3-phosphate dehydrogenase [NAD(+)], cytoplasmic (Gpd1, Q5I0F4)

## Metabolites
Arachidonyl-CoA; Coenzyme A; DG(18:1(9Z)/22:2(13Z,16Z)/0:0); Dihydroxyacetone phosphate; Docosadienoyl-CoA; Glycerol 3-phosphate; Hydrogen Ion; LysoPA(18:1(9Z)/0:0); NAD; NADH; Oleoyl-CoA; PA(18:1(9Z)/22:2(13Z,16Z)); Phosphate; TG(18:1(9Z)/22:2(13Z,16Z)/20:4(5Z,8Z,11Z,14Z)); Water